MetaCyc:L-phenylalanine biosynthesis II in Arabidopsis thaliana
Subsystem of Model Exported from COBRA Toolbox (emilpaulitz/PCM), a genome-scale metabolic model of Arabidopsis thaliana. It holds 4 reactions and 4 genes.

- Chorismate <=> Prephenate in the chloroplast. Chorismate pyruvatemutase (EC 5.4.99.5), encoded by IHE45_19G016300.
- alpha-Ketoglutarate, 2-Oxoglutarate + Arogenate <=> Glutamate + Prephenate in the chloroplast. L-arogenate:2-oxoglutarate aminotransferase (EC 2.6.1.79), encoded by IHE45_04G037000.
- Oxaloacetate + Arogenate <=> Aspartate + Prephenate in the chloroplast. L-arogenate:2-oxoglutarate aminotransferase (EC 2.6.1.57, 2.6.1.78), encoded by AAT. Imported from aragem model, gpr from Uniprot
- H+, proton + Arogenate => H2O, water + CO2, carbon dioxide + Phenylalanine in the chloroplast. AGN dehydratase (EC 4.2.1.91), encoded by IHE45_05G001400.